KBase model GCF_000196455.1: Purine metabolism
Organism: Acetoanaerobium sticklandii
43 reactions and 27 genes.
The model file names no subsystems; reactions are grouped by the subsystem or pathway that their identifiers have in BiGG, VMH, KEGG or MetaCyc, so a group may be only a fragment of its pathway.

1. ATP:AMP phosphotransferase (rxn00097_c0), EC 2.7.4.3
   ATP + AMP + H+ <=> 2 ADP  (cytosol)
   Genes: CLOST_RS10955

2. 1-(5-Phospho-D-ribosyl)-5-amino-4-imidazolecarboxylate carboxy-lyase (rxn02938_c0), EC 4.1.1.21
   H+ + 5'-Phosphoribosyl-4-carboxy-5-aminoimidazole => CO2 + AIR  (cytosol)
   Genes: CLOST_RS01810 or CLOST_RS01810

3. 2-(Formamido)-N1-(5-phosphoribosyl)acetamidine cyclo-ligase (ADP-forming) (rxn02937_c0), EC 6.3.3.1
   ATP + 5'-Phosphoribosylformylglycinamidine <=> ADP + Phosphate + H+ + AIR  (cytosol)
   Genes: CLOST_RS01825

4. 2'-Deoxyguanosine 5'-monophosphate phosphohydrolase (rxn01445_c0), EC 3.1.3.5
   H2O + dGMP => Phosphate + Deoxyguanosine  (cytosol)
   Genes: CLOST_RS01565

5. dGTP triphosphohydrolase (rxn01352_c0), EC 3.1.5.1
   H2O + dGTP <=> Deoxyguanosine + Triphosphate  (cytosol)
   Genes: CLOST_RS04500

6. Deoxyguanosine:orthophosphate ribosyltransferase (rxn01446_c0), EC 2.4.2.1, 2.4.2.4
   Phosphate + Deoxyguanosine <=> Guanine + deoxyribose-1-phosphate  (cytosol)
   Genes: CLOST_RS10860 and CLOST_RS03880

7. guanosine:phosphate alpha-D-ribosyltransferase (rxn01548_c0), EC 2.4.2.1, 2.4.2.15
   Phosphate + Guanosine <=> Guanine + Ribose 1-phosphate  (cytosol)
   Genes: CLOST_RS10860 and CLOST_RS03880

8. GMP:diphosphate 5-phospho-alpha-D-ribosyltransferase (rxn00915_c0), EC 2.4.2.22, 2.4.2.7, 2.4.2.8
   PRPP + Guanine => PPi + H+ + GMP  (cytosol)
   Genes: CLOST_RS09695 and CLOST_RS03400

9. Guanosine 5'-monophosphate phosphohydrolase (rxn00913_c0), EC 3.1.3.5
   H2O + GMP => Phosphate + Guanosine  (cytosol)
   Genes: CLOST_RS01565

10. ATP:GMP phosphotransferase (rxn00239_c0), EC 2.7.4.8
   ATP + H+ + GMP <=> ADP + GDP  (cytosol)
   Genes: CLOST_RS09400

11. inosine:phosphate alpha-D-ribosyltransferase (rxn01358_c0), EC 2.4.2.1, 2.4.2.15
   Phosphate + Inosine <=> HYXN + Ribose 1-phosphate  (cytosol)
   Genes: CLOST_RS10860 and CLOST_RS03880

12. IMP:diphosphate phospho-D-ribosyltransferase (rxn00836_c0), EC 2.4.2.8
   PRPP + HYXN => PPi + H+ + IMP  (cytosol)
   Genes: CLOST_RS09695 and CLOST_RS03400

13. IMP:L-aspartate ligase (GDP-forming) (rxn00838_c0), EC 6.3.4.4
   GTP + L-Aspartate + IMP => Phosphate + GDP + 2 H+ + Adenylosuccinate  (cytosol)
   Genes: CLOST_RS12980

14. N6-(1,2-dicarboxyethyl)AMP AMP-lyase (fumarate-forming) (rxn00800_c0), EC 4.3.2.2
   Adenylosuccinate <=> AMP + Fumarate  (cytosol)
   Genes: CLOST_RS06370

15. 1-(5'-Phosphoribosyl)-5-amino-4-(N-succinocarboxamide)-imidazole AMP-lyase (rxn03136_c0), EC 4.3.2.2
   SAICAR <=> H+ + Fumarate + AICAR  (cytosol)
   Genes: CLOST_RS06370

16. 10-Formyltetrahydrofolate:5'-phosphoribosyl-5-amino-4-imidazolecarboxamide formyltransferase (rxn03137_c0), EC 2.1.2.3
   10-Formyltetrahydrofolate + AICAR <=> Tetrahydrofolate + FAICAR  (cytosol)
   Genes: CLOST_RS01835

17. 10-Formyltetrahydrofolate:5'-phosphoribosylglycinamide formyltransferase (rxn03004_c0), EC 2.1.2.2
   10-Formyltetrahydrofolate + GAR <=> H+ + Tetrahydrofolate + N-Formyl-GAR  (cytosol)
   Genes: CLOST_RS01830

18. 5'-Phosphoribosylformylglycinamide:L-glutamine amido-ligase (ADP-forming) (rxn03084_c0), EC 6.3.5.3
   H2O + ATP + L-Glutamine + N-Formyl-GAR => ADP + Phosphate + L-Glutamate + H+ + 5'-Phosphoribosylformylglycinamidine  (cytosol)
   Genes: CLOST_RS01840

19. IMP 1,2-hydrolase (decyclizing) (rxn00832_c0), EC 2.1.2.3, 3.5.4.10
   H2O + IMP <=> FAICAR  (cytosol)
   Genes: CLOST_RS01835

20. Inosine 5'-monophosphate phosphohydrolase (rxn00831_c0), EC 3.1.3.5, 3.1.3.99
   H2O + IMP => Phosphate + Inosine  (cytosol)
   Genes: CLOST_RS01565

21. IMP:NAD+ oxidoreductase (rxn00834_c0), EC 1.1.1.205
   H2O + NAD + IMP <=> NADH + H+ + XMP  (cytosol)
   Genes: CLOST_RS01635

22. Xanthosine-5'-phosphate:L-glutamine amido-ligase (AMP-forming) (rxn00917_c0), EC 6.3.5.2
   H2O + ATP + L-Glutamine + XMP => PPi + AMP + L-Glutamate + 3 H+ + GMP  (cytosol)
   Genes: CLOST_RS01640

23. Xanthosine 5'-phosphate phosphohydrolase (rxn01961_c0), EC 3.1.3.5
   H2O + XMP => Phosphate + Xanthosine  (cytosol)
   Genes: CLOST_RS01565

24. Xanthosine:orthophosphate ribosyltransferase (rxn01649_c0), EC 2.4.2.-, 2.4.2.1
   Phosphate + Xanthosine <=> XAN + Ribose 1-phosphate  (cytosol)
   Genes: CLOST_RS10860 and CLOST_RS03880

25. XMP:pyrophosphate phosphoribosyltransferase (rxn01544_c0), EC 2.4.2.22, 2.4.2.8
   PRPP + XAN => PPi + H+ + XMP  (cytosol)
   Genes: CLOST_RS09695 and CLOST_RS03400

26. Adenosine:phosphate alpha-D-ribosyltransferase (rxn01138_c0), EC 2.4.2.1
   Phosphate + Adenosine <=> Adenine + Ribose 1-phosphate  (cytosol)
   Genes: CLOST_RS10860 and CLOST_RS03880

27. Adenine aminohydrolase (rxn00926_c0), EC 3.5.4.2
   H2O + H+ + Adenine => NH3 + HYXN  (cytosol)
   Genes: CLOST_RS05255

28. Deoxyinosine:orthophosphate ribosyltransferase (rxn01985_c0), EC 2.4.2.1, 2.4.2.4
   Phosphate + Deoxyinosine <=> HYXN + deoxyribose-1-phosphate  (cytosol)
   Genes: CLOST_RS10860 and CLOST_RS03880

29. Deoxyadenosine:orthophosphate ribosyltransferase (rxn01859_c0), EC 2.4.2.1
   Phosphate + Deoxyadenosine <=> Adenine + deoxyribose-1-phosphate  (cytosol)
   Genes: CLOST_RS10860 and CLOST_RS03880

30. AMP:diphosphate phospho-D-ribosyltransferase (rxn00139_c0), EC 2.4.2.7, 2.4.2.8
   PRPP + Adenine => PPi + AMP + H+  (cytosol)
   Genes: CLOST_RS06690

31. 2'-Deoxyguanosine 5'-triphosphate:oxydized-thioredoxin 2'-oxidoreductase (rxn05234_c0), EC 1.17.4.2
   GTP + trdrd => H2O + dGTP + trdox  (cytosol)
   Genes: CLOST_RS05000

32. rxn04457 (rxn04457_c0)
   5-Hydroxy-2-oxo-4-ureido-2,5-dihydro-1H-imidazole-5-carboxylate => CO2 + (R)-Allantoin  (cytosol)

33. 5-phosphoribosylamine:diphosphate phospho-alpha-D-ribosyltransferase (glutamate-amidating) (rxn00790_c0), EC 2.4.2.14
   H2O + L-Glutamine + PRPP => PPi + L-Glutamate + H+ + 5-Phosphoribosylamine  (cytosol)
   Genes: CLOST_RS01820

34. 5-Phospho-D-ribosylamine:glycine ligase (ADP-forming) (rxn02895_c0), EC 6.3.4.13
   ATP + Glycine + 5-Phosphoribosylamine => ADP + Phosphate + H+ + GAR  (cytosol)

35. Adenosine 5'-monophosphate phosphohydrolase (rxn00132_c0), EC 3.1.3.5
   H2O + AMP => Phosphate + Adenosine  (cytosol)
   Genes: CLOST_RS01565

36. ATP:(d)GMP phosphotransferase (rxn01509_c0), EC 2.7.4.12, 2.7.4.8
   ATP + H+ + dGMP <=> ADP + dGDP  (cytosol)
   Genes: CLOST_RS09400

37. 1-(5-Phosphoribosyl)-5-amino-4-carboxyimidazole:L-aspartate ligase (ADP-forming) (rxn03147_c0), EC 6.3.2.6
   ATP + L-Aspartate + 5'-Phosphoribosyl-4-carboxy-5-aminoimidazole => ADP + Phosphate + H+ + SAICAR  (cytosol)
   Genes: CLOST_RS01815

38. ADPribose ribophosphohydrolase (rxn00775_c0), EC 3.6.1.-, 3.6.1.13, 3.6.1.21
   H2O + ADPribose => AMP + 2 H+ + ribose-5-phosphate  (cytosol)
   Genes: CLOST_RS06825

39. ATP:GTP 3'-diphosphotransferase (rxn00303_c0), EC 2.7.6.5
   ATP + GTP <=> AMP + 2 H+ + Guanosine 5'-triphosphate,3'-diphosphate  (cytosol)
   Genes: CLOST_RS06685 or (CLOST_RS04825 and CLOST_RS03875)

40. ATP:dAMP phosphotransferase (rxn01127_c0), EC 2.7.4.11, 2.7.4.3
   ATP + H+ + dAMP <=> ADP + dADP  (cytosol)
   Genes: CLOST_RS10955

41. 2'-Deoxyadenosine 5'-monophosphate phosphohydrolase (rxn01507_c0), EC 3.1.3.5
   H2O + dAMP => Phosphate + Deoxyadenosine  (cytosol)
   Genes: CLOST_RS01565

42. ATP:carbamate phosphotransferase (rxn00114_c0), EC 2.7.2.2
   ATP + CO2 + NH3 <=> ADP + 2 H+ + Carbamoylphosphate  (cytosol)
   Genes: CLOST_RS04865

43. 2'-Deoxyadenosine 5'-triphosphate:oxydized-thioredoxin 2'-oxidoreductase (rxn05232_c0), EC 1.17.4.2
   ATP + trdrd => H2O + dATP + trdox  (cytosol)
   Genes: CLOST_RS05000